ecModel_batch (SysBioChalmers/EnzymeConstrained_humanModels): Pyrimidine metabolism (part 2 of 2)
Organism: Homo sapiens
287 reactions and 57 genes.

reaction | equation | compartment | EC | gene rule | PMID
(No2) | pmet_HMR_4032 [cytosol] + 1.9841e-05 prot_P17812 [extracellular] => ADP [cytosol] + CTP [cytosol] + H+ [cytosol] + Pi [cytosol] | several | - | CTPS1 | -
(arm) | ATP + glutamine + H2O + UTP => pmet_HMR_4194 | cytosol | - | CTPS2 or CTPS1 | -
(No1) | 1.9841e-05 prot_Q9NRF8 [extracellular] + pmet_HMR_4194 [cytosol] => ADP [cytosol] + CTP [cytosol] + glutamate [cytosol] + 2 H+ [cytosol] + Pi [cytosol] | several | - | CTPS2 | -
(No2) | 1.9841e-05 prot_P17812 [extracellular] + pmet_HMR_4194 [cytosol] => ADP [cytosol] + CTP [cytosol] + glutamate [cytosol] + 2 H+ [cytosol] + Pi [cytosol] | several | - | CTPS1 | -
(reversible) (No2) | 1.0522e-06 prot_O00746 [extracellular] + pmet_HMR_4006_REV [cytosol] => ADP [cytosol] + UTP [cytosol] | several | - | NME4 | -
(reversible) (No3) | 1.0522e-06 prot_Q9Y5B8 [extracellular] + pmet_HMR_4006_REV [cytosol] => ADP [cytosol] + UTP [cytosol] | several | - | NME7 | -
(reversible) (No4) | 1.0522e-06 prot_O75414 [extracellular] + pmet_HMR_4006_REV [cytosol] => ADP [cytosol] + UTP [cytosol] | several | - | NME6 | -
(reversible) (No5) | 1.0522e-06 prot_P15531 [extracellular] + pmet_HMR_4006_REV [cytosol] => ADP [cytosol] + UTP [cytosol] | several | - | NME1 | -
(reversible) (No6) | 1.0522e-06 prot_P22392 [extracellular] + pmet_HMR_4006_REV [cytosol] => ADP [cytosol] + UTP [cytosol] | several | - | NME2 | -
HMR_8072 | 2-deoxy-D-ribose-1-phosphate + H2O => deoxyribose + Pi | cytosol | - | - | -
(arm) | ADP + CTP => pmet_HMR_4030 | mitochondria | - | NME1-NME2 or NME3 or NME4 or NME7 or NME6 or NME1 or NME2 | -
(No1) | 1.213e-06 prot_Q13232 [extracellular] + pmet_HMR_4030 [mitochondria] => ATP [mitochondria] + CDP [mitochondria] | several | - | NME3 | -
(reversible) (arm) | ATP + CDP => pmet_HMR_4030_REV | mitochondria | - | NME1-NME2 or NME3 or NME4 or NME7 or NME6 or NME1 or NME2 | -
(reversible) (No1) | 1.0522e-06 prot_Q13232 [extracellular] + pmet_HMR_4030_REV [mitochondria] => ADP [mitochondria] + CTP [mitochondria] | several | - | NME3 | -
(reversible) (No2) | 1.0522e-06 prot_O00746 [extracellular] + pmet_HMR_4030_REV [mitochondria] => ADP [mitochondria] + CTP [mitochondria] | several | - | NME4 | -
(reversible) (No3) | 1.0522e-06 prot_Q9Y5B8 [extracellular] + pmet_HMR_4030_REV [mitochondria] => ADP [mitochondria] + CTP [mitochondria] | several | - | NME7 | -
(reversible) (No4) | 1.0522e-06 prot_O75414 [extracellular] + pmet_HMR_4030_REV [mitochondria] => ADP [mitochondria] + CTP [mitochondria] | several | - | NME6 | -
(reversible) (No5) | 1.0522e-06 prot_P15531 [extracellular] + pmet_HMR_4030_REV [mitochondria] => ADP [mitochondria] + CTP [mitochondria] | several | - | NME1 | -
(reversible) (No6) | 1.0522e-06 prot_P22392 [extracellular] + pmet_HMR_4030_REV [mitochondria] => ADP [mitochondria] + CTP [mitochondria] | several | - | NME2 | -
(No2) | 1.213e-06 prot_O00746 [extracellular] + pmet_HMR_4030 [mitochondria] => ATP [mitochondria] + CDP [mitochondria] | several | - | NME4 | -
(No3) | 1.213e-06 prot_Q9Y5B8 [extracellular] + pmet_HMR_4030 [mitochondria] => ATP [mitochondria] + CDP [mitochondria] | several | - | NME7 | -
(No4) | 1.213e-06 prot_O75414 [extracellular] + pmet_HMR_4030 [mitochondria] => ATP [mitochondria] + CDP [mitochondria] | several | - | NME6 | -
(No5) | 1.213e-06 prot_P15531 [extracellular] + pmet_HMR_4030 [mitochondria] => ATP [mitochondria] + CDP [mitochondria] | several | - | NME1 | -
(No6) | 1.213e-06 prot_P22392 [extracellular] + pmet_HMR_4030 [mitochondria] => ATP [mitochondria] + CDP [mitochondria] | several | - | NME2 | -
(arm) | ADP + dCTP => pmet_HMR_4670 | cytosol | - | NME1-NME2 or NME3 or NME4 or NME7 or NME6 or NME1 or NME2 | -
(No1) | 1.9841e-07 prot_Q13232 [extracellular] + pmet_HMR_4670 [cytosol] => ATP [cytosol] + dCDP [cytosol] | several | - | NME3 | -
(No1) | ADP [cytosol] + dCDP [cytosol] + 1.4775e-06 prot_P30085 [extracellular] => ATP [cytosol] + dCMP [cytosol] | several | - | CMPK1 | -
(arm) | dCMP + H2O => pmet_HMR_4510 | cytosol | - | ACP3 or NT5C2 or NT5C3A or NT5C or NT5E or NT5C3B or RBAK | -
(No1) | 9.6117e-07 prot_P15309 [extracellular] + pmet_HMR_4510 [cytosol] => deoxycytidine [cytosol] + Pi [cytosol] | several | - | ACP3 | -
(No1) | ATP [cytosol] + deoxycytidine [cytosol] + 0.00069444 prot_P27707 [extracellular] => ADP [cytosol] + dCMP [cytosol] + H+ [cytosol] | several | - | DCK | -
(reversible) (No1) | ATP [cytosol] + dCMP [cytosol] + 3.8052e-06 prot_P30085 [extracellular] => ADP [cytosol] + dCDP [cytosol] | several | - | CMPK1 | -
(reversible) (arm) | ATP + dCDP => pmet_HMR_4670_REV | cytosol | - | NME1-NME2 or NME3 or NME4 or NME7 or NME6 or NME1 or NME2 | -
(reversible) (No1) | 1.0522e-06 prot_Q13232 [extracellular] + pmet_HMR_4670_REV [cytosol] => ADP [cytosol] + dCTP [cytosol] | several | - | NME3 | -
(reversible) (No2) | 1.0522e-06 prot_O00746 [extracellular] + pmet_HMR_4670_REV [cytosol] => ADP [cytosol] + dCTP [cytosol] | several | - | NME4 | -
(reversible) (No3) | 1.0522e-06 prot_Q9Y5B8 [extracellular] + pmet_HMR_4670_REV [cytosol] => ADP [cytosol] + dCTP [cytosol] | several | - | NME7 | -
(reversible) (No4) | 1.0522e-06 prot_O75414 [extracellular] + pmet_HMR_4670_REV [cytosol] => ADP [cytosol] + dCTP [cytosol] | several | - | NME6 | -
(reversible) (No5) | 1.0522e-06 prot_P15531 [extracellular] + pmet_HMR_4670_REV [cytosol] => ADP [cytosol] + dCTP [cytosol] | several | - | NME1 | -
(reversible) (No6) | 1.0522e-06 prot_P22392 [extracellular] + pmet_HMR_4670_REV [cytosol] => ADP [cytosol] + dCTP [cytosol] | several | - | NME2 | -
(No1) | deoxycytidine [cytosol] + H2O [cytosol] + 3.7639e-07 prot_P32320 [extracellular] => deoxyuridine [cytosol] + NH3 [cytosol] | several | - | CDA | -
(No1) | deoxyuridine [cytosol] + dGTP [cytosol] + 5.2411e-05 prot_P04183 [extracellular] => dGDP [cytosol] + dUMP [cytosol] + H+ [cytosol] | several | - | TK1 | -
(No1) | dUMP [cytosol] + H2O [cytosol] + 2.8607e-07 prot_Q8TCD5 [extracellular] => deoxyuridine [cytosol] + Pi [cytosol] | several | - | NT5C | -
(No1) | 5,10-methylene-THF [cytosol] + dUMP [cytosol] + 5.787e-06 prot_P04818 [extracellular] => dihydrofolate [cytosol] + dTMP [cytosol] | several | - | TYMS | -
(reversible) (No1) | dihydrofolate [cytosol] + dTMP [cytosol] + 5.787e-06 prot_P04818 [extracellular] => 5,10-methylene-THF [cytosol] + dUMP [cytosol] | several | - | TYMS | -
(arm) | dTMP + H2O => pmet_HMR_4056 | cytosol | - | ACP3 or NT5C2 or NT5C3A or NT5C or NT5E or NT5C3B or RBAK | -
(No1) | 9.6117e-07 prot_P15309 [extracellular] + pmet_HMR_4056 [cytosol] => Pi [cytosol] + thymidine [cytosol] | several | - | ACP3 | -
(reversible) (No1) | Pi [cytosol] + thymidine [cytosol] + 2.5253e-06 prot_P00491 [extracellular] => 2-deoxy-D-ribose-1-phosphate [cytosol] + thymine [cytosol] | several | - | PNP | -
(No1) | 2-deoxy-D-ribose-1-phosphate [cytosol] + thymine [cytosol] + 2.5253e-06 prot_P00491 [extracellular] => Pi [cytosol] + thymidine [cytosol] | several | - | PNP | -
(No2) | 9.6117e-07 prot_P49902 [extracellular] + pmet_HMR_4056 [cytosol] => Pi [cytosol] + thymidine [cytosol] | several | - | NT5C2 | -
(No3) | 9.6117e-07 prot_Q9H0P0 [extracellular] + pmet_HMR_4056 [cytosol] => Pi [cytosol] + thymidine [cytosol] | several | - | NT5C3A | -
(No4) | 4.5687e-05 prot_Q8TCD5 [extracellular] + pmet_HMR_4056 [cytosol] => Pi [cytosol] + thymidine [cytosol] | several | - | NT5C | -
(No5) | 9.6117e-07 prot_P21589 [extracellular] + pmet_HMR_4056 [cytosol] => Pi [cytosol] + thymidine [cytosol] | several | - | NT5E | -
(No6) | 9.6117e-07 prot_Q969T7 [extracellular] + pmet_HMR_4056 [cytosol] => Pi [cytosol] + thymidine [cytosol] | several | - | NT5C3B | -
(No7) | 9.6117e-07 prot_Q9NYW8 [extracellular] + pmet_HMR_4056 [cytosol] => Pi [cytosol] + thymidine [cytosol] | several | - | RBAK | -
(reversible) (No1) | ATP [cytosol] + dTMP [cytosol] + 9.2593e-05 prot_P23919 [extracellular] => ADP [cytosol] + dTDP [cytosol] | several | - | DTYMK | -
(No1) | ADP [cytosol] + dTDP [cytosol] + 5.787e-05 prot_P23919 [extracellular] => ATP [cytosol] + dTMP [cytosol] | several | - | DTYMK | -
(No1) | dTDP [cytosol] + H+ [cytosol] + PEP [cytosol] + 2.3501e-07 prot_P14618 [extracellular] => dTTP [cytosol] + pyruvate [cytosol] | several | - | PKM | -
(arm) | dADP + dTTP => pmet_HMR_6614 | cytosol | - | NME1-NME2 or NME3 or NME4 or NME7 or NME6 or NME1 or NME2 | -
(No1) | 1.9841e-07 prot_Q13232 [extracellular] + pmet_HMR_6614 [cytosol] => dATP [cytosol] + dTDP [cytosol] | several | - | NME3 | -
(reversible) (arm) | dATP + dTDP => pmet_HMR_6614_REV | cytosol | - | NME1-NME2 or NME3 or NME4 or NME7 or NME6 or NME1 or NME2 | -
(reversible) (No1) | 2.0886e-05 prot_Q13232 [extracellular] + pmet_HMR_6614_REV [cytosol] => dADP [cytosol] + dTTP [cytosol] | several | - | NME3 | -
(arm) | ADP + dTTP => pmet_HMR_4635 | cytosol | - | NME1-NME2 or NME3 or NME4 or NME7 or NME6 or NME1 or NME2 | -
(No1) | 1.9841e-07 prot_Q13232 [extracellular] + pmet_HMR_4635 [cytosol] => ATP [cytosol] + dTDP [cytosol] | several | - | NME3 | -
(reversible) (arm) | ATP + dTDP => pmet_HMR_4635_REV | cytosol | - | NME1-NME2 or NME3 or NME4 or NME7 or NME6 or NME1 or NME2 | -
(reversible) (No1) | 2.0886e-05 prot_Q13232 [extracellular] + pmet_HMR_4635_REV [cytosol] => ADP [cytosol] + dTTP [cytosol] | several | - | NME3 | -
(reversible) (No1) | dTTP [cytosol] + pyruvate [cytosol] + 2.3501e-07 prot_P14618 [extracellular] => dTDP [cytosol] + H+ [cytosol] + PEP [cytosol] | several | - | PKM | -
(No1) | H+ [cytosol] + PEP [cytosol] + UDP [cytosol] + 2.3501e-07 prot_P14618 [extracellular] => pyruvate [cytosol] + UTP [cytosol] | several | - | PKM | -
(reversible) (No2) | 2.0886e-05 prot_O00746 [extracellular] + pmet_HMR_4635_REV [cytosol] => ADP [cytosol] + dTTP [cytosol] | several | - | NME4 | -
(reversible) (No3) | 2.0886e-05 prot_Q9Y5B8 [extracellular] + pmet_HMR_4635_REV [cytosol] => ADP [cytosol] + dTTP [cytosol] | several | - | NME7 | -
(reversible) (No4) | 2.0886e-05 prot_O75414 [extracellular] + pmet_HMR_4635_REV [cytosol] => ADP [cytosol] + dTTP [cytosol] | several | - | NME6 | -
(reversible) (No5) | 2.0886e-05 prot_P15531 [extracellular] + pmet_HMR_4635_REV [cytosol] => ADP [cytosol] + dTTP [cytosol] | several | - | NME1 | -
(reversible) (No6) | 2.0886e-05 prot_P22392 [extracellular] + pmet_HMR_4635_REV [cytosol] => ADP [cytosol] + dTTP [cytosol] | several | - | NME2 | -
(No2) | 1.9841e-07 prot_O00746 [extracellular] + pmet_HMR_4635 [cytosol] => ATP [cytosol] + dTDP [cytosol] | several | - | NME4 | -
(No3) | 1.9841e-07 prot_Q9Y5B8 [extracellular] + pmet_HMR_4635 [cytosol] => ATP [cytosol] + dTDP [cytosol] | several | - | NME7 | -
(No4) | 1.9841e-07 prot_O75414 [extracellular] + pmet_HMR_4635 [cytosol] => ATP [cytosol] + dTDP [cytosol] | several | - | NME6 | -
(No5) | 1.9841e-07 prot_P15531 [extracellular] + pmet_HMR_4635 [cytosol] => ATP [cytosol] + dTDP [cytosol] | several | - | NME1 | -
(No6) | 1.9841e-07 prot_P22392 [extracellular] + pmet_HMR_4635 [cytosol] => ATP [cytosol] + dTDP [cytosol] | several | - | NME2 | -
(reversible) (No2) | 2.0886e-05 prot_O00746 [extracellular] + pmet_HMR_6614_REV [cytosol] => dADP [cytosol] + dTTP [cytosol] | several | - | NME4 | -
(reversible) (No3) | 2.0886e-05 prot_Q9Y5B8 [extracellular] + pmet_HMR_6614_REV [cytosol] => dADP [cytosol] + dTTP [cytosol] | several | - | NME7 | -
(reversible) (No4) | 2.0886e-05 prot_O75414 [extracellular] + pmet_HMR_6614_REV [cytosol] => dADP [cytosol] + dTTP [cytosol] | several | - | NME6 | -
(reversible) (No5) | 2.0886e-05 prot_P15531 [extracellular] + pmet_HMR_6614_REV [cytosol] => dADP [cytosol] + dTTP [cytosol] | several | - | NME1 | -
(reversible) (No6) | 2.0886e-05 prot_P22392 [extracellular] + pmet_HMR_6614_REV [cytosol] => dADP [cytosol] + dTTP [cytosol] | several | - | NME2 | -
(No2) | 1.9841e-07 prot_O00746 [extracellular] + pmet_HMR_6614 [cytosol] => dATP [cytosol] + dTDP [cytosol] | several | - | NME4 | -
(No3) | 1.9841e-07 prot_Q9Y5B8 [extracellular] + pmet_HMR_6614 [cytosol] => dATP [cytosol] + dTDP [cytosol] | several | - | NME7 | -
(No4) | 1.9841e-07 prot_O75414 [extracellular] + pmet_HMR_6614 [cytosol] => dATP [cytosol] + dTDP [cytosol] | several | - | NME6 | -
(No5) | 1.9841e-07 prot_P15531 [extracellular] + pmet_HMR_6614 [cytosol] => dATP [cytosol] + dTDP [cytosol] | several | - | NME1 | -
(No6) | 1.9841e-07 prot_P22392 [extracellular] + pmet_HMR_6614 [cytosol] => dATP [cytosol] + dTDP [cytosol] | several | - | NME2 | -
(No2) | 9.6117e-07 prot_P49902 [extracellular] + pmet_HMR_4510 [cytosol] => deoxycytidine [cytosol] + Pi [cytosol] | several | - | NT5C2 | -
(No3) | 9.6117e-07 prot_Q9H0P0 [extracellular] + pmet_HMR_4510 [cytosol] => deoxycytidine [cytosol] + Pi [cytosol] | several | - | NT5C3A | -
(No4) | 2.8607e-07 prot_Q8TCD5 [extracellular] + pmet_HMR_4510 [cytosol] => deoxycytidine [cytosol] + Pi [cytosol] | several | - | NT5C | -
(No5) | 9.6117e-07 prot_P21589 [extracellular] + pmet_HMR_4510 [cytosol] => deoxycytidine [cytosol] + Pi [cytosol] | several | - | NT5E | -
(No6) | 9.6117e-07 prot_Q969T7 [extracellular] + pmet_HMR_4510 [cytosol] => deoxycytidine [cytosol] + Pi [cytosol] | several | - | NT5C3B | -
(No7) | 2.8607e-07 prot_Q9NYW8 [extracellular] + pmet_HMR_4510 [cytosol] => deoxycytidine [cytosol] + Pi [cytosol] | several | - | RBAK | -
(No2) | 1.9841e-07 prot_O00746 [extracellular] + pmet_HMR_4670 [cytosol] => ATP [cytosol] + dCDP [cytosol] | several | - | NME4 | -
(No3) | 1.9841e-07 prot_Q9Y5B8 [extracellular] + pmet_HMR_4670 [cytosol] => ATP [cytosol] + dCDP [cytosol] | several | - | NME7 | -
(No4) | 1.9841e-07 prot_O75414 [extracellular] + pmet_HMR_4670 [cytosol] => ATP [cytosol] + dCDP [cytosol] | several | - | NME6 | -
(No5) | 1.9841e-07 prot_P15531 [extracellular] + pmet_HMR_4670 [cytosol] => ATP [cytosol] + dCDP [cytosol] | several | - | NME1 | -
(No6) | 1.9841e-07 prot_P22392 [extracellular] + pmet_HMR_4670 [cytosol] => ATP [cytosol] + dCDP [cytosol] | several | - | NME2 | -
(arm) | dADP + dTTP => pmet_HMR_6615 | mitochondria | - | NME1-NME2 or NME3 or NME4 or NME7 or NME6 or NME1 or NME2 | -
(No1) | 1.9841e-07 prot_Q13232 [extracellular] + pmet_HMR_6615 [mitochondria] => dATP [mitochondria] + dTDP [mitochondria] | several | - | NME3 | -
(reversible) (arm) | dATP + dTDP => pmet_HMR_6615_REV | mitochondria | - | NME1-NME2 or NME3 or NME4 or NME7 or NME6 or NME1 or NME2 | -
(reversible) (No1) | 2.0886e-05 prot_Q13232 [extracellular] + pmet_HMR_6615_REV [mitochondria] => dADP [mitochondria] + dTTP [mitochondria] | several | - | NME3 | -
(No1) | dADP [mitochondria] + dTDP [mitochondria] + 5.787e-05 prot_P23919 [extracellular] => dATP [mitochondria] + dTMP [mitochondria] | several | - | DTYMK | -
(reversible) (No1) | dATP [mitochondria] + dTMP [mitochondria] + 9.2593e-05 prot_P23919 [extracellular] => dADP [mitochondria] + dTDP [mitochondria] | several | - | DTYMK | -
(arm) | dTMP + H2O => pmet_HMR_4484 | mitochondria | - | ACP3 or NT5C2 or NT5C3A or NT5C or NT5E or NT5C3B or RBAK | -
(No1) | 9.6117e-07 prot_P15309 [extracellular] + pmet_HMR_4484 [mitochondria] => Pi [mitochondria] + thymidine [mitochondria] | several | - | ACP3 | -
(No2) | 9.6117e-07 prot_P49902 [extracellular] + pmet_HMR_4484 [mitochondria] => Pi [mitochondria] + thymidine [mitochondria] | several | - | NT5C2 | -
(No3) | 9.6117e-07 prot_Q9H0P0 [extracellular] + pmet_HMR_4484 [mitochondria] => Pi [mitochondria] + thymidine [mitochondria] | several | - | NT5C3A | -
(No4) | 4.5687e-05 prot_Q8TCD5 [extracellular] + pmet_HMR_4484 [mitochondria] => Pi [mitochondria] + thymidine [mitochondria] | several | - | NT5C | -
(No5) | 9.6117e-07 prot_P21589 [extracellular] + pmet_HMR_4484 [mitochondria] => Pi [mitochondria] + thymidine [mitochondria] | several | - | NT5E | -
(No6) | 9.6117e-07 prot_Q969T7 [extracellular] + pmet_HMR_4484 [mitochondria] => Pi [mitochondria] + thymidine [mitochondria] | several | - | NT5C3B | -
(No7) | 9.6117e-07 prot_Q9NYW8 [extracellular] + pmet_HMR_4484 [mitochondria] => Pi [mitochondria] + thymidine [mitochondria] | several | - | RBAK | -
DTMP Kinase in Mitochondria (No1) | ATP [mitochondria] + dTMP [mitochondria] + 9.2593e-05 prot_P23919 [extracellular] => ADP [mitochondria] + dTDP [mitochondria] | several | - | DTYMK | -
(reversible) (No2) | 2.0886e-05 prot_O00746 [extracellular] + pmet_HMR_6615_REV [mitochondria] => dADP [mitochondria] + dTTP [mitochondria] | several | - | NME4 | -
(reversible) (No3) | 2.0886e-05 prot_Q9Y5B8 [extracellular] + pmet_HMR_6615_REV [mitochondria] => dADP [mitochondria] + dTTP [mitochondria] | several | - | NME7 | -
(reversible) (No4) | 2.0886e-05 prot_O75414 [extracellular] + pmet_HMR_6615_REV [mitochondria] => dADP [mitochondria] + dTTP [mitochondria] | several | - | NME6 | -
(reversible) (No5) | 2.0886e-05 prot_P15531 [extracellular] + pmet_HMR_6615_REV [mitochondria] => dADP [mitochondria] + dTTP [mitochondria] | several | - | NME1 | -
(reversible) (No6) | 2.0886e-05 prot_P22392 [extracellular] + pmet_HMR_6615_REV [mitochondria] => dADP [mitochondria] + dTTP [mitochondria] | several | - | NME2 | -
(No2) | 1.9841e-07 prot_O00746 [extracellular] + pmet_HMR_6615 [mitochondria] => dATP [mitochondria] + dTDP [mitochondria] | several | - | NME4 | -
(No3) | 1.9841e-07 prot_Q9Y5B8 [extracellular] + pmet_HMR_6615 [mitochondria] => dATP [mitochondria] + dTDP [mitochondria] | several | - | NME7 | -
(No4) | 1.9841e-07 prot_O75414 [extracellular] + pmet_HMR_6615 [mitochondria] => dATP [mitochondria] + dTDP [mitochondria] | several | - | NME6 | -
(No5) | 1.9841e-07 prot_P15531 [extracellular] + pmet_HMR_6615 [mitochondria] => dATP [mitochondria] + dTDP [mitochondria] | several | - | NME1 | -
(No6) | 1.9841e-07 prot_P22392 [extracellular] + pmet_HMR_6615 [mitochondria] => dATP [mitochondria] + dTDP [mitochondria] | several | - | NME2 | -
(arm) | dADP + dTTP => pmet_HMR_6616 | nucleus | - | NME1-NME2 or NME3 or NME4 or NME7 or NME6 or NME1 or NME2 | -
(No1) | 1.9841e-07 prot_Q13232 [extracellular] + pmet_HMR_6616 [nucleus] => dATP [nucleus] + dTDP [nucleus] | several | - | NME3 | -
(reversible) (arm) | dATP + dTDP => pmet_HMR_6616_REV | nucleus | - | NME1-NME2 or NME3 or NME4 or NME7 or NME6 or NME1 or NME2 | -
(reversible) (No1) | 2.0886e-05 prot_Q13232 [extracellular] + pmet_HMR_6616_REV [nucleus] => dADP [nucleus] + dTTP [nucleus] | several | - | NME3 | -
(reversible) (No2) | 2.0886e-05 prot_O00746 [extracellular] + pmet_HMR_6616_REV [nucleus] => dADP [nucleus] + dTTP [nucleus] | several | - | NME4 | -
(reversible) (No3) | 2.0886e-05 prot_Q9Y5B8 [extracellular] + pmet_HMR_6616_REV [nucleus] => dADP [nucleus] + dTTP [nucleus] | several | - | NME7 | -
(reversible) (No4) | 2.0886e-05 prot_O75414 [extracellular] + pmet_HMR_6616_REV [nucleus] => dADP [nucleus] + dTTP [nucleus] | several | - | NME6 | -
(reversible) (No5) | 2.0886e-05 prot_P15531 [extracellular] + pmet_HMR_6616_REV [nucleus] => dADP [nucleus] + dTTP [nucleus] | several | - | NME1 | -
(reversible) (No6) | 2.0886e-05 prot_P22392 [extracellular] + pmet_HMR_6616_REV [nucleus] => dADP [nucleus] + dTTP [nucleus] | several | - | NME2 | -
(No2) | 1.9841e-07 prot_O00746 [extracellular] + pmet_HMR_6616 [nucleus] => dATP [nucleus] + dTDP [nucleus] | several | - | NME4 | -
(No3) | 1.9841e-07 prot_Q9Y5B8 [extracellular] + pmet_HMR_6616 [nucleus] => dATP [nucleus] + dTDP [nucleus] | several | - | NME7 | -
(No4) | 1.9841e-07 prot_O75414 [extracellular] + pmet_HMR_6616 [nucleus] => dATP [nucleus] + dTDP [nucleus] | several | - | NME6 | -
(No5) | 1.9841e-07 prot_P15531 [extracellular] + pmet_HMR_6616 [nucleus] => dATP [nucleus] + dTDP [nucleus] | several | - | NME1 | -
(No6) | 1.9841e-07 prot_P22392 [extracellular] + pmet_HMR_6616 [nucleus] => dATP [nucleus] + dTDP [nucleus] | several | - | NME2 | -
2-Deoxyguanosine 5-Triphosphate Pyrophosphohydrolase (No1) | H2O + dGTP + 4.2735e-07 prot_Q9BY32 => H+ + PPi + dGMP | extracellular | - | ITPA | -
2-Deoxyguanosine 5-Triphosphate Pyrophosphohydrolase (reversible) (No1) | H+ + PPi + dGMP + 4.2735e-07 prot_Q9BY32 => H2O + dGTP | extracellular | - | ITPA | -
DTDP Diphosphohydrolase (No1) | H2O + dTDP + 2.0949e-07 prot_P49961 => H+ + Pi + dTMP | extracellular | - | ENTPD1 | -
DTDP Diphosphohydrolase (reversible) (No1) | H+ + Pi + dTMP + 2.0949e-07 prot_P49961 => H2O + dTDP | extracellular | - | ENTPD1 | -
DTTP Nucleotidohydrolase (reversible) (No1) | H+ + Pi + dTDP + 2.0949e-07 prot_P49961 => H2O + dTTP | extracellular | - | ENTPD1 | -
DTTP Nucleotidohydrolase (No1) | H2O + dTTP + 9.7775e-08 prot_P49961 => H+ + Pi + dTDP | extracellular | - | ENTPD1 | -